Cardiolipin Biosynthesis CL(10:0/20:0/20:0/i-22:0) (SMP0178979, PW180671)

Organism: Homo sapiens
Category: Metabolite Pathway / Metabolic

Summary
Cardiolipin (CL) is an important component of the inner mitochondrial membrane where it constitutes about 20% of the total lipid composition. It is essential for the optimal function of numerous enzymes that are involved in mitochondrial energy metabolism (Wikipedia). Cardiolipin biosynthesis occurs mainly in the mitochondria, but there also exists an alternative synthesis route for CDP-diacylglycerol that takes place in the endoplasmic reticulum. This second route may supplement this pathway. All membrane-localized enzymes are coloured dark green in the image. First, dihydroxyacetone phosphate (or glycerone phosphate) from glycolysis is used by the cytosolic enzyme glycerol-3-phosphate dehydrogenase [NAD(+)] to synthesize sn-glycerol 3-phosphate. Second, the mitochondrial outer membrane enzyme glycerol-3-phosphate acyltransferase esterifies an acyl-group to the sn-1 position of sn-glycerol 3-phosphate to form 1-acyl-sn-glycerol 3-phosphate (lysophosphatidic acid or LPA). Third, the enzyme 1-acyl-sn-glycerol-3-phosphate acyltransferase converts LPA into phosphatidic acid (PA or 1,2-diacyl-sn-glycerol 3-phosphate) by esterifying an acyl-group to the sn-2 position of the glycerol backbone. PA is then transferred to the inner mitochondrial membrane to continue cardiolipin synthesis. Fourth, magnesium-dependent phosphatidate cytidylyltransferase catalyzes the conversion of PA into CDP-diacylglycerol. Fifth, CDP-diacylglycerol--glycerol-3-phosphate 3-phosphatidyltransferase synthesizes phosphatidylglycerophosphate (PGP). Sixth, phosphatidylglycerophosphatase and protein-tyrosine phosphatase dephosphorylates PGP to form phosphatidylglycerol (PG). Last, cardiolipin synthase catalyzes the synthesis of cardiolipin by transferring a phosphatidyl group from a second CDP-diacylglycerol to PG. It requires a divalent metal cation cofactor.

References
PMID 16678169, PMID 21173190, PMID 22409430, PMID 16460752, PMID 24549054, PMID 7772607, PMID 14702039, PMID 17974005